One subsystem of Path2Models BMID000000140649, a genome-scale metabolic model of Desulfohalobium retbaense (strain DSM 5692): 16 reactions and 12 genes.
The model assigns no subsystems; reactions are grouped by the KEGG pathway of their KEGG reaction, so a group may be only a fragment of its pathway. Arrows are two-way because the pipeline did not curate directions.

- H2O + NADP(+) + 2-Polyprenyl-6-hydroxyphenol <-> H(+) + dioxygen + 2-Polyprenylphenol + NADPH in the intracellular. 2-polyprenylphenol,NADPH:oxygen oxidoreductase (6-hydroxylating), encoded by Dret_1973.
- H(+) + 4-Hydroxy-3-polyprenylbenzoate <-> CO(2) + 2-Polyprenylphenol in the intracellular. 4-hydroxy-3-polyprenylbenzoate carboxy-lyase (EC 4.1.1.-), encoded by Dret_0260 or Dret_0779.
- H(+) + 4-hydroxy-3-octaprenylbenzoate <-> CO(2) + 2-octaprenylphenol in the intracellular. 3-octaprenyl-4-hydroxybenzoate carboxy-lyase (EC 4.1.1.-), encoded by Dret_0260 or Dret_0779 or MetaCyc_GHRJ_792_MONOMER.
- 3-(all-trans-octaprenyl)benzene-1,2-diol + H2O + NADP(+) <-> H(+) + 2-octaprenylphenol + dioxygen + NADPH in the intracellular. R04987 (EC 1.14.13.-), encoded by Dret_1973 or MetaCyc_GHRJ_2016_MONOMER.
- H(+) + Phylloquinone + S-adenosyl-L-homocysteine <-> S-adenosyl-L-methionine + demethylphylloquinone in the intracellular. R06859 (EC 2.1.1.163), encoded by Dret_2417.
- H(+) + S-adenosyl-L-homocysteine + Menaquinone <-> S-adenosyl-L-methionine + 2-Demethylmenaquinone in the intracellular. S-adenosyl-L-methione:demethylmenaquinone methyltransferase (EC 2.1.1.163), encoded by Dret_2417.
- S-adenosyl-L-homocysteine + 2-Polyprenyl-3-methyl-6-methoxy-1,4-benzoquinone <-> S-adenosyl-L-methionine + 2-Polyprenyl-6-methoxy-1,4-benzoquinone in the intracellular. R08774 (EC 2.1.1.201), encoded by Dret_2417.
- H(+) + S-adenosyl-L-homocysteine + 2-Octaprenyl-3-methyl-6-methoxy-1,4-benzoquinone <-> S-adenosyl-L-methionine + 6-methoxy-2-octaprenyl-1,4-benzoquinone in the intracellular. methyltransferase (EC 2.1.1.163, 2.1.1.201), encoded by Dret_2417.
- H(+) + 2-methoxy-6-(all-trans-octaprenyl)phenol + S-adenosyl-L-homocysteine <-> S-adenosyl-L-methionine + 3-(all-trans-octaprenyl)benzene-1,2-diol in the intracellular. S-adenosyl-L-methionine:3-(all-trans-octaprenyl)benzene-1,2-diol 2-O-methyltransferase (EC 2.1.1.222, 2.1.1.64), no gene assigned.
- 2-oxoglutarate + L-tyrosine zwitterion <-> 3-(4-hydroxyphenyl)pyruvate + L-glutamate in the intracellular. L-tyrosine:2-oxoglutarate aminotransferase (EC 2.6.1.1, 2.6.1.5, 2.6.1.57, 2.6.1.9), encoded by Dret_0079 or Dret_2027 or Dret_2197.
- H2O + futalosine <-> hypoxanthine + dehypoxanthine futalosinate in the intracellular. futalosine ribohydrolase (EC 3.2.2.26), encoded by MetaCyc_GHRJ_2472_MONOMER.
- 2 H(+) + cyclic dehypoxanthinylfutalosinate <-> dehypoxanthine futalosinate in the intracellular. R08588 (EC 1.21.-.-), encoded by MetaCyc_GHRJ_1026_MONOMER.
- H(+) + diphosphate(3-) + 4-Hydroxy-3-polyprenylbenzoate <-> 4-hydroxybenzoate + all-trans-Polyprenyl diphosphate in the intracellular. Polyisopentenylpyrolinate:4-hydroxybenzoate nonaprenyltransferase (EC 2.5.1.-, 2.5.1.39), encoded by Dret_2205.
- 4-hydroxybenzoate + all-trans-Octaprenyl diphosphate <-> diphosphate(3-) + 4-hydroxy-3-octaprenylbenzoate in the intracellular. all-trans-octaprenyl-diphosphate:4-hydroxybenzoate 3-octaprenyltransferase (EC 2.5.1.-, 2.5.1.39), encoded by Dret_2205.
- H(+) + diphosphate(3-) + nonaprenyl-4-hydroxybenzoate <-> 4-hydroxybenzoate + Solanesyl diphosphate in the intracellular. solanesyl-diphosphate:4-hydroxybenzoate nonaprenyltransferase (EC 2.5.1.39), no gene assigned.
- all-trans-Hexaprenyl diphosphate + 4-hydroxybenzoate <-> diphosphate(3-) + 3-hexaprenyl-4-hydroxybenzoate in the intracellular. R05616 (EC 2.5.1.-, 2.5.1.39), no gene assigned.

Genes: Dret_1973, MetaCyc_GHRJ_2016_MONOMER, Dret_0260, Dret_0779, MetaCyc_GHRJ_792_MONOMER, Dret_2205, Dret_2417, Dret_0079, Dret_2027, Dret_2197, MetaCyc_GHRJ_2472_MONOMER, MetaCyc_GHRJ_1026_MONOMER

Subsystem: Ubiquinone and other terpenoid-quinone biosynthesis